Fatty acid ester pathway in Saccharomyces cerevisiae S288C
Subsystem of The Consensus Genome-Scale Metabolic Model of Yeast (vttresearch/Comp2GPR), a genome-scale metabolic model of Saccharomyces cerevisiae S288C. It holds 35 reactions and 26 genes.

- ethanol + hexanoyl-CoA <=> CoA + ethyl hexanoate in the mitochondrion. alcohol acyltransferase (hexanoyl-CoA) (EC 2.3.1.84), encoded by EHT1 or EEB1. KEGG R00627. added for FA ester pathways (PR #190)
- ethanol + octanoyl-CoA <=> CoA + ethyl octanoate in the mitochondrion. alcohol acyltransferase (octanoyl-CoA) (EC 2.3.1.84), encoded by EHT1 or EEB1. KEGG R00627. added for FA ester pathways (PR #190)
- ethanol + butanoyl-CoA <=> CoA + ethyl butanoate in the mitochondrion. alcohol acyltransferase (butyryl-CoA) (EC 2.3.1.84), encoded by EHT1 or EEB1. KEGG R00627. added for FA ester pathways (PR #190)
- acetyl-CoA + hexanol <=> CoA + hexyl acetate in the mitochondrion. alcohol acetyltransferase (hexanol) (EC 2.3.1.84), encoded by ATF2 or ATF1 or EAT1. KEGG R00627. added for FA ester pathways (PR #190)
- ethanol + decanoyl-CoA <=> CoA + ethyl decanoate in the mitochondrion. alcohol acyltransferase (decanoyl-CoA) (EC 2.3.1.84), encoded by EHT1 or EEB1. KEGG R00627. added for FA ester pathways (PR #190)
- acetyl-CoA + ethanol => CoA + ethyl acetate in the mitochondrion. mitochondrial ethanol O-acetyltransferase (EC 2.3.1.268), encoded by EAT1. KEGG R11957. added for FA ester pathways (PR #190)
- 2-oxobutanoate + H+ => CO2 + propanal in the cytoplasm. pyruvate decarboxylase (aldedyde-forming) (EC 4.1.1.1), encoded by PDC6 or PDC1 or PDC5. KEGG R00636. added for FA ester pathways (PR #190)
- H+ + NADH + propanal => NAD + propanol in the cytoplasm. aldehyde dehydrogenase (1-propanol, NAD) (EC 1.1.1.-, 1.1.1.1, 1.1.1.284), encoded by ADH5 or SFA1 or ADH1. KEGG R00754. added for FA ester pathways (PR #190)
- acetyl-CoA + propanol => CoA + propyl acetate in the cytoplasm. alcohol acetyltransferase (propanol) (EC 2.3.1.84), encoded by ATF2 or ATF1 or EAT1. added for FA ester pathways (PR #190)
- H+ + NADPH + propanal => NADP(+) + propanol in the cytoplasm. aldehyde dehydrogenase (1-propanol, NADP) (EC 1.1.1.-, 1.1.1.2), encoded by ADH7 or YPR1 or ADH6. added for FA ester pathways (PR #190)
- H2O + NAD + propanal <=> H+ + NADH + propionate in the cytoplasm. aldehyde dehydrogenase (EC 1.2.1.5), encoded by ALD2 or ALD3 or ALD4. added for FA ester pathways (PR #190)
- H+ + NADH + propanal => NAD + propanol in the mitochondrion. aldehyde dehydrogenase (1-propanol, NAD) (EC 1.1.1.1), encoded by ADH4 or ADH3. added for FA ester pathways (PR #190)
- 4-methylthio-2-oxobutanoate + H+ <=> CO2 + methional in the cytoplasm. 2-oxo acid decarboxylase (EC 4.1.1.1), encoded by ARO9. KEGG R00636. added for FA ester pathways (PR #190)
- H+ + NADH + methional => NAD + methionol in the cytoplasm. aldehyde dehydrogenase (methionol, NAD) (EC 1.1.1.-, 1.1.1.1, 1.1.1.284), encoded by ADH5 or SFA1 or ADH1. KEGG R00754. added for FA ester pathways (PR #190)
- acetyl-CoA + methionol => CoA + methionyl acetate in the cytoplasm. alcohol acetyltransferase (methionol) (EC 2.3.1.84), encoded by ATF2 or ATF1 or EAT1. added for FA ester pathways (PR #190)
- H+ + NADPH + methional => NADP(+) + methionol in the cytoplasm. aldehyde dehydrogenase (methionol, NADP) (EC 1.1.1.-, 1.1.1.2), encoded by ADH7 or YPR1 or ADH6. added for FA ester pathways (PR #190)
- H+ + NADH + methional => NAD + methionol in the mitochondrion. aldehyde dehydrogenase (methionol, NAD) (EC 1.1.1.1), encoded by ADH4 or ADH3. added for FA ester pathways (PR #190)
- 3-(4-hydroxyphenyl)pyruvate + H+ => CO2 + (4-hydroxyphenyl)acetaldehyde in the cytoplasm. pyruvate decarboxylase (hydroxy-phenyl) (EC 4.1.1.1), encoded by PDC6 or PDC1 or PDC5. added for FA ester pathways (PR #190)
- H+ + NADH + (4-hydroxyphenyl)acetaldehyde => NAD + tyrosol in the cytoplasm. aldehyde dehydrogenase (tyrosol, NAD) (EC 1.1.1.-, 1.1.1.1, 1.1.1.284), encoded by ADH5 or SFA1 or ADH1. added for FA ester pathways (PR #190)
- acetyl-CoA + tyrosol => CoA + tyrosyl acetate in the cytoplasm. alcohol acetyltransferase (tyrosol) (EC 2.3.1.84), encoded by ATF2 or ATF1 or EAT1. added for FA ester pathways (PR #190)
- H+ + NADPH + (4-hydroxyphenyl)acetaldehyde => NADP(+) + tyrosol in the cytoplasm. aldehyde dehydrogenase (tyrosol, NADP) (EC 1.1.1.-, 1.1.1.2), encoded by ADH7 or YPR1 or ADH6. added for FA ester pathways (PR #190)
- H+ + NADH + (4-hydroxyphenyl)acetaldehyde => NAD + tyrosol in the mitochondrion. aldehyde dehydrogenase (tyrosol, NAD) (EC 1.1.1.1), encoded by ADH4 or ADH3. added for FA ester pathways (PR #190)
- ATP + CoA + propionate <=> AMP + diphosphate + propionyl-CoA in the peroxisome. short-chain-fatty-acid-CoA ligase (propionate) (EC 6.2.1.3), encoded by FAA1 or FAA2 or FAA3 or FAA4. added for FA ester pathways (PR #190)
- ethanol + propionyl-CoA <=> CoA + ethyl propionate in the mitochondrion. alcohol acyltransferase (propionyl-CoA) (EC 2.3.1.84), encoded by EHT1 or EEB1. added for FA ester pathways (PR #190)
- (S)-lactate + ethanol + H+ <=> H2O + ethyl (2S)-lactate in the cytoplasm. ethyl-(2S)-lactate esterase, c (EC 3.1.-.-), encoded by IAH1. Volatile esters and polyphosphate curation (PR #337)
- (R)-lactate + ethanol + H+ <=> H2O + ethyl (2R)-lactate in the cytoplasm. ethyl-(2R)-lactate esterase, c (EC 3.1.-.-), encoded by IAH1. Volatile esters and polyphosphate curation (PR #337)
- 2 ethanol + 2 H+ + succinate <=> 2 H2O + diethyl succinate in the cytoplasm. diethyl-succinate esterase, c (EC 3.1.-.-), encoded by IAH1. Volatile esters and polyphosphate curation (PR #337)
- ethanol + H+ + succinate <=> H2O + monoethyl succinate in the cytoplasm. monoethyl-succinate esterase, c (EC 3.1.-.-), encoded by IAH1. Volatile esters and polyphosphate curation (PR #337)
- ethanol + H+ + Benzoate <=> H2O + ethyl benzoate in the cytoplasm. ethyl-benzoate esterase, c (EC 3.1.-.-), encoded by IAH1. Volatile esters and polyphosphate curation (PR #337)
- ethanol + H+ + pyruvate <=> H2O + ethyl pyruvate in the cytoplasm. ethyl-pyruvate esterase, c (EC 3.1.-.-), encoded by IAH1. Volatile esters and polyphosphate curation (PR #337)
- acetate + H+ + benzyl alcohol <=> H2O + benzyl acetate in the cytoplasm. benzyl-acetate esterase, c (EC 3.1.-.-), encoded by IAH1. Volatile esters and polyphosphate curation (PR #337)
- H2O + isobutyraldehyde + NAD <=> 2 H+ + NADH + isobutyrate in the cytoplasm. isobutyraldehyde dehydrogenase, c (EC 1.2.1.3), encoded by ALD4 or ALD6. KEGG R00538. Volatile esters and polyphosphate curation (PR #337)
- ethanol + H+ + isobutyrate <=> H2O + ethyl isobutyrate in the cytoplasm. ethyl-isobutyrate esterase, c (EC 3.1.-.-), encoded by IAH1. Volatile esters and polyphosphate curation (PR #337)
- 2-methylbutanal + H2O + NAD <=> 2 H+ + NADH + 2-methylbutyrate in the cytoplasm. 2-methylbutanal dehydrogenase, c (EC 1.2.1.3), encoded by ALD4 or ALD6. KEGG R00538. Volatile esters and polyphosphate curation (PR #337)
- ethanol + H+ + 2-methylbutyrate <=> H2O + ethyl 2-methylbutyrate in the cytoplasm. ethyl-2-methylbutyrate esterase, c (EC 3.1.-.-), encoded by IAH1. Volatile esters and polyphosphate curation (PR #337)